One subsystem of KBase model GCF_000007125.1, a genome-scale metabolic model of Brucella melitensis bv. 1 str. 16M: 15 reactions and 13 genes.
The model file names no subsystems; reactions are grouped by the subsystem or pathway that their identifiers have in BiGG, VMH, KEGG or MetaCyc, so a group may be only a fragment of its pathway.

- Acetyl-CoA + L-Serine => CoA + O-Acetyl-L-serine in the cytosol. acetyl-CoA:L-serine O-acetyltransferase (EC 2.3.1.30), encoded by cysE.
- H2S + O-Acetyl-L-serine => Acetate + L-Cysteine in the cytosol. O3-acetyl-L-serine:hydrogen-sulfide 2-amino-2-carboxyethyltransferase (EC 2.5.1.47, 2.5.1.65), encoded by cysK or BME_RS04645.
- L-Cysteine + O-Acetyl-L-homoserine <=> Acetate + H+ + Cystathionine in the cytosol. O-Acetyl-L-homoserine succinate-lyase (adding cysteine) (EC 2.5.1.48), encoded by BME_RS00475.
- H2O + L-Cysteine => NH3 + Pyruvate + H+ + H2S in the cytosol. L-Cysteine hydrogen-sulfide-lyase (deaminating; pyruvate-forming) (EC 4.1.99.1, 4.4.1.1, 4.4.1.28), encoded by BME_RS06105.
- H2S + O-Succinyl-L-homoserine => Succinate + Homocysteine in the cytosol. O4-succinyl-L-homoserine:hydrogen sulfide S-(3-amino-3-carboxypropyl)transferase (EC 2.5.1.-, 2.5.1.48), encoded by BME_RS05855 and BME_RS08055.
- Homocysteine + 5-Methyltetrahydrofolate <=> L-Methionine + Tetrahydrofolate in the cytosol. 5-Methyltetrahydrofolate:L-homocysteine S-methyltransferase (EC 2.1.1.13), encoded by metH.
- H2O + ATP + L-Methionine => Phosphate + PPi + S-Adenosyl-L-methionine + H+ in the cytosol. ATP:L-methionine S-adenosyltransferase (EC 2.5.1.6), encoded by metK.
- H2O + L-Methionine + trdox <=> L-Methionine S-oxide + trdrd in the cytosol. L-methionine:oxidized-thioredoxin S-oxidoreductase (EC 1.8.4.13, 1.8.4.14), encoded by msrA.
- H2S2O3 + O-Acetyl-L-homoserine + trdrd => Acetate + H+ + Sulfite + Homocysteine + trdox in the cytosol. O-acetyl-L-homoserine acetate-lyase (L-homocysteine forming), encoded by BME_RS05855 and BME_RS08055.
- H2O + S-Adenosyl-homocysteine <=> Homocysteine + Adenosine in the cytosol. S-Adenosyl-L-homocysteine hydrolase (EC 3.3.1.1), encoded by ahcY.
- H2S + O-Acetyl-L-homoserine => Acetate + Homocysteine in the cytosol. O-acetyl-L-homoserine:hydrogen sulfide S-(3-amino-3-carboxypropyl)transferase (EC 2.5.1.49, 4.2.99.10), encoded by BME_RS05855 and BME_RS08055.
- H2O + 5-Methylthioadenosine <=> Adenine + 5-Methylthio-D-ribose in the cytosol. Methylthioadenosine methylthioribohydrolase (EC 3.2.2.16, 3.2.2.9), encoded by BME_RS14535.
- H2O + S-Adenosyl-homocysteine <=> Adenine + S-Ribosylhomocysteine in the cytosol. S-Adenosyl-L-homocysteine homocysteinylribohydrolase (EC 3.2.2.9), encoded by BME_RS14535.
- Succinyl-CoA + L-Homoserine => CoA + O-Succinyl-L-homoserine in the cytosol. Succinyl-CoA:L-homoserine O-succinyltransferase (EC 2.3.1.46), encoded by BME_RS14015.
- H2O + O-Succinyl-L-homoserine => NH3 + Succinate + H+ + 2-Oxobutyrate in the cytosol. O-Succinyl-L-homoserine succinate-lyase (deaminating; 2-oxobutanoate-forming) (EC 2.5.1.48, 4.3.1.-), encoded by BME_RS00475.

Subsystem: Cysteine and methionine metabolism